One subsystem of 2702.464 (emmamglass/bacterialvaginosis_interactions), a genome-scale metabolic model of Gardnerella vaginalis: 4 reactions and 10 genes.
The model file names no subsystems; reactions are grouped by the subsystem or pathway that their identifiers have in BiGG, VMH, KEGG or MetaCyc, so a group may be only a fragment of its pathway.
The model names genes by KEGG entries, such as daa:AKL17_2636. These are probably homologs, not this organism's own genes.

1. 5-methyltetrahydropteroyltri-L-glutamate:L-selenohomocysteine Se-methyltransferase, EC 2.1.1.13, 2.1.1.14
   5-Methyltetrahydropteroyltri-L-glutamate + Selenohomocysteine ⇌ Tetrahydropteroyltri-L-glutamate + Selenomethionine  (cytosol)
   Genes: daa:AKL17_2636 or gva:HMPREF0424_0934

2. ATP:selenate adenylyltransferase, EC 2.7.7.4
   Selenate + ATP ⇌ PPi + Adenylylselenate  (cytosol)
   Genes: abq:ABAZ39_06030 or rpd:RPD_1153 or rpe:RPE_1761 or gak:X907_0578

3. Hydrogen selenide:NADP+ oxidoreductase, EC 1.8.1.-, 1.8.1.9
   Selenite + 3 NADPH + 4 H+ ⇌ 3 H2O + 3 NADP + Selenide  (cytosol)
   Genes: mter:4434518_02166 or fll:EI427_00450 or pto:PTO0734 or gva:HMPREF0424_0054

4. methaneselenol:NADP+ oxidoreductase, EC 1.8.1.9
   Methylselenic acid + 2 NADPH + 3 H+ ⇌ Methaneselenol + 2 H2O + 2 NADP  (cytosol)
   Genes: mter:4434518_02166 or fll:EI427_00450 or pto:PTO0734 or gva:HMPREF0424_0054

Subsystem: Selenocompound metabolism